SRR9220513.asm1 (Gibbons-Lab/2021_microbiome_course_data): Starch and sucrose metabolism
Organism: an organism or community that the file does not name
7 reactions and 9 genes.
The model file names no subsystems; reactions are grouped by the subsystem or pathway that their identifiers have in BiGG, VMH, KEGG or MetaCyc, so a group may be only a fragment of its pathway.

- Cellobiose 6 phosphate C12H21O14P + H2O -> D-Glucose 6-phosphate + D-Glucose + 2 H+ in the cytosol. 6PHBG_2, encoded by k141_50_56 or k141_50_57.
- H2O + Maltose 6'-phosphate <-> D-Glucose 6-phosphate + D-Glucose in the cytosol. Maltose 6  phosphate glucosidase (EC 3.2.1.122), encoded by k141_50_56 or k141_50_57.
- Cellobiose + H2O <-> 2 D-Glucose in the cytosol. Beta-glucosidase (EC 3.2.1.21, 3.2.1.74), encoded by k141_183_15 or k141_40_7.
- H2O + Maltose -> 2 D-Glucose in the cytosol. Alpha glucosidase (EC 3.2.1.20), encoded by k141_11_11 or k141_152_10.
- Maltose + Phosphate -> Beta D Glucose 1 phosphate + D-Glucose in the cytosol. Maltose phosphorylase (EC 2.4.1.8), encoded by k141_91_56.
- Beta D Glucose 1 phosphate -> D-Glucose 6-phosphate in the cytosol. PGMT_2, encoded by k141_91_55.
- Maltose + Phosphate -> H2O + Maltose 6'-phosphate in the cytosol. MNXR86162, encoded by k141_159_13.

Genes: k141_50_56, k141_50_57, k141_183_15, k141_40_7, k141_11_11, k141_152_10, k141_91_56, k141_159_13, k141_91_55